Chalmers_halov2 (helloftroy/PhD-Programs): Reactions with no subsystem (part 1 of 2)
Organism: an organism or community that the file does not name
312 reactions and 293 genes.

reaction | equation | compartment | EC | gene rule | PMID
RXN-14074: Adentylate kinase (GTP) | AMP + GTP <=> ADP + GDP | cytosol | - | TD01GL003061 | -
RXN0-382: 1-Deoxy-D-xylulose kinase | ATP + 1-deoxy-D-xylulose => ADP + 1-deoxy-D-xylulose 5-phosphate + H+ | cytosol | - | TD01GL001034 | -
R00659: Pyruvate kinase(2) | Phosphoenolpyruvate + H+ + UDP => Pyruvate + UTP | cytosol | - | TD01GL003014 | -
RXN-13990: 2-keto-4-hydroxyglutarate aldolase | (4S)-4-hydroxy-2-oxoglutarate <=> Glyoxylate + Pyruvate | cytosol | - | TD01GL001439 | -
RNA_synthesis | 0.175 ATP + 0.133508 CTP + 0.215096 GTP + 0.144104 UTP => RNA c | cytosol | - | - | -
Biomass_v1 | 0.000223 10-Formyltetrahydrofolate [cytosol] + 0.000223 2-Octaprenyl-6-hydroxyphenol [cytosol] + 2.6e-05 [2Fe-2S] iron-sulfur cluster [cytosol] + 75.3772 ATP [cytosol] + 2e-06 Biotin [cytosol] + 0.000576 CoA [cytosol] + 70.0288 H2O [cytosol] + 0.00026 [4Fe-4S] iron-sulfur cluster [cytosol] + 5.5e-05 Undecaprenyl diphosphate [cytosol] + 0.013894 Two disacharide linked murein units, pentapeptide crosslinked tetrapeptide (A2pm->D-ala) (middle of chain) [periplasm] + 0.000223 FAD [cytosol] + 0.000223 5,10-Methylenetetrahydrofolate [cytosol] + 0.000447 NADP+ [cytosol] + 0.001831 NAD+ [cytosol] + 0.000223 Protoheme [cytosol] + 0.000223 Pyridoxal 5'-phosphate [cytosol] + 0.000223 Riboflavin [cytosol] + 0.000223 S-Adenosyl-L-methionine [cytosol] + 0.000223 Siroheme [cytosol] + 9.8e-05 Succinyl-CoA [cytosol] + 0.000223 5,6,7,8-Tetrahydrofolate [cytosol] + 0.000223 Thiamine diphosphate [cytosol] + DNA [cytosol] + ions [cytosol] + Lipids c [cytosol] + protein [cytosol] + RNA c [cytosol] => 75.3772 ADP [cytosol] + 75.3732 Phosphate [cytosol] + 0.773903 Diphosphate [cytosol] + 75.3772 H+ [cytosol] | several | - | - | -
RXN-14117: Pyruvate kinase(3) | GDP + Phosphoenolpyruvate + H+ => GTP + Pyruvate | cytosol | - | TD01GL003014 | -
R00572: Pyruvate kinase(4) | CDP + Phosphoenolpyruvate + H+ => CTP + Pyruvate | cytosol | - | TD01GL003014 | -
RXN0-5515: CTP:2,3,4-saturated L-phosphatidate cytidylyltransferase | 2-3-4-Saturated-L-Phosphatidates + CTP + H+ => CDP-1,2-diglyceride + Diphosphate | cytosol | - | TD01GL000528 | -
RXN0-3543: 2-Methyl-4-amino-5-hydroxymethylpyrimidine diphosphatase | 2-Methyl-4-amino-5-hydroxymethylpyrimidine diphosphate + H2O => 4-Amino-2-methyl-5-phosphomethylpyrimidine + Phosphate + H+ | cytosol | - | TD01GL001105 | -
RXN0-5107: Nucleoside triphosphate pyrophosphorylase (dttp) | H2O + DTTP => Diphosphate + H+ + DTMP | cytosol | - | TD01GL002352 or TD01GL002219 | -
RXN0-384: Nucleoside triphosphate pyrophosphorylase (datp) | H2O + DATP => DAMP + Diphosphate + H+ | cytosol | - | TD01GL002219 | -
DSBDR: DsbD reductase | Reduced thioredoxin + Fused thiol:disulfide interchange protein (oxidized) => Oxidized thioredoxin + Fused thiol:disulfide interchange protein (reduced) | cytosol | - | TD01GL001243 and TD01GL002041 | -
1.8.4.14-RXN_copy1: L-methionine-R-sulfoxide reductase | L-methionine-R-sulfoxide + Reduced thioredoxin => H2O + L-Methionine + Oxidized thioredoxin | cytosol | - | (TD01GL001243 and TD01GL001660) or (TD01GL001130 and TD01GL001243) | -
METHIONINE-RACEMASE-RXN: methionine racemase | L-Methionine <=> D-Methionine | cytosol | - | TD01GL002444 | -
Protein_synthesis | 0.295792 L-Arginine + 0.241055 L-Asparagine + 0.09158 L-Cysteine + 0.26316 L-Glutamine + 0.26316 L-Glutamate + 0.612638 Glycine + 0.094738 L-Histidine + 0.290529 L-Isoleucine + 0.513689 L-Alanine + 0.241055 L-Aspartate + 0.450531 L-Leucine + 0.343161 L-Lysine + 0.153686 L-Methionine + 0.185265 L-Phenylalanine + 0.221055 L-Proline + 0.215792 L-Serine + 0.253687 L-Threonine + 0.056843 L-Tryptophan + 0.137896 L-Tyrosine + 0.423162 L-Valine => protein | cytosol | - | - | -
1.8.4.14-RXN_copy2: L-methionine-S-oxide reductase | L-methionine-R-sulfoxide + Reduced thioredoxin => H2O + L-Methionine + Oxidized thioredoxin | cytosol | - | TD01GL001243 and TD01GL001864 | -
RXN0-267: Hydrogen peroxide reductase (thioredoxin) | Hydrogen peroxide + Reduced thioredoxin => 2 H2O + Oxidized thioredoxin | cytosol | - | TD01GL002792 or (TD01GL001243 and TD01GL003088) | -
D--TARTRATE-DEHYDRATASE-RXN: D(-)-tartrate dehydratase | D-tartrate => H2O + Oxaloacetate | cytosol | - | TD01GL001890 | -
RXN-10966: Ap5A hydrolase | H2O + P1,P5-Bis(5'-adenosyl) pentaphosphate => ADP + ATP + 2 H+ | cytosol | - | TD01GL002911 | -
NADPH-DEHYDROGENASE-FLAVIN-RXN: Flavin reductase | NADPH + H+ + Riboflavin => Reduced riboflavin + NADP+ | cytosol | - | TD01GL000544 | -
R09750: Flavin reductase (NAD) | NADH + H+ + Riboflavin => Reduced riboflavin + NAD+ | cytosol | - | TD01GL000544 | -
RXN-8506: FAD reductase | FAD + NADH + H+ => FADH2 + NAD+ | cytosol | - | TD01GL000544 | -
RXN0-7249: Alkaline phosphatase | H2O + Dihydroxyacetone phosphate => Phosphate + Dihydroxyacetone | cytosol | - | TD01GL001401 | -
RXN-8001: Histidinol dehydrogenase | H2O + L-Histidinol + 2 NAD+ => L-Histidine + 2 NADH + 3 H+ | cytosol | - | TD01GL002327 | -
325-BISPHOSPHATE-NUCLEOTIDASE-RXN: 3',5'-bisphosphate nucleotidase | Adenosine 3',5'-bisphosphate + H2O => AMP + Phosphate | cytosol | - | TD01GL002495 | -
RXN-14073_copy1: Glycerophosphodiester phosphodiesterase (Glycerophosphoglycerol) | H2O + Glycerophosphoglycerol => Glycerol 3-phosphate + Glycerol + H+ | cytosol | - | TD01GL002136 | -
RXN0-7272: phosphatidylglycerol synthase | Glycerol + L-1-PHOSPHATIDYL-ETHANOLAMINE => Ethanolamine + L-1-PHOSPHATIDYL-GLYCEROL | cytosol | - | TD01GL001889 or TD01GL003058 | -
RXN0-5223: lipid kinase | ATP + L-1-PHOSPHATIDYL-GLYCEROL => ADP + 1-(3-sn-phosphatidyl)-sn-glycerol 3-phosphate + H+ | cytosol | - | TD01GL002367 | -
PGLYCEROLTRANSI-RXN: phosphoglycerol transferase | L-1-PHOSPHATIDYL-GLYCEROL + MDO-D-Glucoses <=> CPD-16400 + 1,2-Diacyl-sn-glycerol + H+ | cytosol | - | TD01GL000011 | -
RXN-14073_copy2: Glycerophosphodiester phosphodiesterase (Glycerophosphoglycerol) | H2O + Glycerophosphoglycerol => Glycerol 3-phosphate + Glycerol + H+ | periplasm | - | TD01GL002732 | -
RXN-14136_copy1: Glycerophosphodiester phosphodiesterase (Glycerophosphoserine) | H2O + Glycerophosphoserine => Glycerol 3-phosphate + H+ + L-Serine | cytosol | - | TD01GL002136 | -
RXN0-2201: L-serine dehydrogenase | NADP+ + L-Serine <=> 2-Aminomalonate semialdehyde + NADPH + H+ | cytosol | - | TD01GL000893 | -
RXN-14136_copy2: Glycerophosphodiester phosphodiesterase (Glycerophosphoserine) | H2O + Glycerophosphoserine => Glycerol 3-phosphate + H+ + L-Serine | periplasm | - | TD01GL002732 | -
3.1.4.44-RXN_copy1: Glycerophosphodiester phosphodiesterase (Glycerophosphoinositol) | H2O + Sn-Glycero-3-phospho-1-inositol => Myo-Inositol + Glycerol 3-phosphate + H+ | cytosol | - | TD01GL002136 | -
3.1.4.44-RXN_copy2: Glycerophosphodiester phosphodiesterase (Glycerophosphoinositol) | H2O + Sn-Glycero-3-phospho-1-inositol => Myo-Inositol + Glycerol 3-phosphate + H+ | periplasm | - | TD01GL002732 | -
GLYCEROL-2-PHOSPHATASE-RXN: Glycerol-2-phosphate phosphatase | H2O + Glycerol 2-phosphate => Phosphate + Glycerol | cytosol | - | TD01GL000850 or TD01GL000667 | -
RXN-16701: (S)-alpha-hydroxyglutarate dehydrogenase | (S)-2-Hydroxyglutarate + NAD+ <=> 2-Oxoglutarate + NADH + H+ | cytosol | - | TD01GL003628 | -
RXN0-7090: protein-arginine oxygenase | 2-Oxoglutarate + 50S-Ribosomal-subunit-protein-L16-Arg + O2 => (3R)-3-hydroxy-L-arginine residue + CO2 + Succinate | cytosol | - | TD01GL001101 | -
GLUTAMATE-DEHYDROGENASE-NADP+-RXN_NADP: glutamate dehydrogenase | H2O + L-Glutamate + NADP+ <=> 2-Oxoglutarate + ammonium + NADPH + H+ | cytosol | - | TD01GL000864 | -
R05724: Nitric oxide dioxygenase | NADH + 2 Nitric oxide + 2 O2 => 2 Nitrate + NAD+ + H+ | cytosol | - | TD01GL002111 | -
R05725: Nitric oxide dioxygenase | NADPH + 2 Nitric oxide + 2 O2 => 2 Nitrate + NADP+ + H+ | cytosol | - | TD01GL002111 | -
GRXR: Glutaredoxin reductase | 2 Reduced glutathione + Glutaredoxin (oxidized) => Oxidized glutathione + Glutaredoxin (reduced) | cytosol | 1.8.4.2 | TD01GL001908 or TD01GL001265 | -
RXN-16000: L-allo-threonine dehydrogenase | L-Allo-threonine + NADP+ <=> L-2-Amino-3-oxobutanoate + NADPH + H+ | cytosol | - | TD01GL000893 | -
DSBCGT: DsbC:glutathione thiotransferase | 2 Reduced glutathione + Protein disulfide isomerase II (oxidized) => Oxidized glutathione + Protein disulfide isomerase II (reduced) | periplasm | - | TD01GL000468 | -
DSBGGT: DsbG:glutathione thiotransferase | 2 Reduced glutathione + Periplasmic disulfide isomerase/thiol-disulphide oxidase (oxidized) => Oxidized glutathione + Periplasmic disulfide isomerase/thiol-disulphide oxidase (reduced) | periplasm | - | TD01GL002578 | -
NADH-PEROXIDASE-RXN: NADH peroxidase | Hydrogen peroxide + NADH + H+ => 2 H2O + NAD+ | cytosol | - | TD01GL001193 and TD01GL001194 | -
RXN0-6511: Oxepin-CoA hydrolase/ 3-oxo-5,6-dehydrosuberyl-CoA semialdehyde dehydrogenase (NADP+) | 2 H2O + 2-oxepin-2(3H)-ylideneacetyl-CoA + NADP+ => 3-oxo-5,6-dehydrosuberyl-CoA + NADPH + 2 H+ | cytosol | - | TD01GL003540 | -
RXN0-5208: Ap4A synthetase | 2 ATP + H+ => P1,P4-Bis(5'-adenosyl) tetraphosphate + Diphosphate | cytosol | - | TD01GL000483 | -
2-HALOACID-DEHALOGENASE-RXN: haloacid dehalogenase;S-2-haloacid dehalogenase | H2O + S-2-Haloacids => (R)-2-Hydroxyacid + Halide + H+ | cytosol | - | TD01GL002966 | -
RXN-12463: 23S rRNA (cytidine1920-2'-O)-methyltransferase | 23S-rRNA-cytidine-1920 + S-Adenosyl-L-methionine => 23S-rRNA-2-O-methylcytidine1920 + S-Adenosyl-L-homocysteine + H+ | cytosol | - | TD01GL001209 | -
RXN-18709: TusA:TusD sulfurtransferase | C15812 (TusA-Persulfides_c) + -Cys- (TusD-L-cysteine_c) => -Cys- (TusA-L-cysteine_c) + C15812 (TusD-Persulfides_c) | cytosol | - | TD01GL001823 | -
TRNA-GUANINE-N7--METHYLTRANSFERASE-RXN: tRNA m7G46 methyltransferase | Guanine46-in-tRNA + S-Adenosyl-L-methionine => S-Adenosyl-L-homocysteine + an N7-methylguanine46 in tRNA | cytosol | - | TD01GL003671 | -
RXN0-7119: isobutyraldehyde reductase | isobutanal + NADPH + H+ => isobutanol + NADP+ | cytosol | - | TD01GL002741 | -
RXN-11838: 23S rRNA pseudouridine955/2504/2580 synthase | 23S-rRNA-uridine955-2504-2580 => 23S-rRNA-pseudouridine955-2504-2580 | cytosol | - | TD01GL002275 | -
PNP-RXN: purine nucleoside phosphorylase;purine-nucleoside:phosphate ribosyltransferase | phosphate + Purine-Ribonucleosides <=> Purine-Bases + Alpha-D-Ribose 1-phosphate | cytosol | - | TD01GL000923 | -
RXN-14456: Phosphopentomutase | Alpha-D-Ribose 1-phosphate <=> Alpha-D-Ribose 5-phosphate | cytosol | - | TD01GL000924 | -
3-NUCLEOTID-RXN: 3'-nucleotidase;nucleoside 3'-monophosphate phosphatase | 3-Phosphomonucleotides + H2O => phosphate + Ribonucleosides | cytosol | - | TD01GL002927 | -
BETA-LACTAMASE-RXN: carbapenemase;beta-lactamase;penicillinase;PSE-4 beta-lactamase | Beta-Lactams + H2O => CPD-8550 + H+ | cytosol | - | TD01GL000214 or TD01GL001616 | -
RXN-11601: 23S rRNA m5U1939 methyltransferase | 23S-rRNA-uracil-1939 + S-Adenosyl-L-methionine => 23S-rRNA 5-methyluridine + S-Adenosyl-L-homocysteine + H+ | cytosol | - | TD01GL002221 | -
RXN-8673: sarcosine oxidase | H2O + O2 + sarcosine => Glyoxylate + Hydrogen peroxide + methylamine | cytosol | - | TD01GL003211 | -
RXN-16009: 3',5'-nucleoside bisphosphate phosphatase | H2O + Nucleoside-3-5-bisphosphate => Nucleoside-Monophosphates + phosphate | cytosol | - | TD01GL000764 | -
RXN-11574: 23S rRNA m2G2445 methyltransferase | 23S-rRNA-guanine-2445 + S-Adenosyl-L-methionine => 23S-RRNA-N2-METHYLGUANINE2445 + S-Adenosyl-L-homocysteine + H+ | cytosol | - | TD01GL001122 | -
RXN-17848: phenylalanyl-tRNAmdashprotein transferase | Charged-PHE-tRNAs + (2S)-2,6-diammoniohexanoyl => L-phenylalanyl-L-lysyl-Protein + PHE-tRNAs + H+ | cytosol | - | TD01GL001112 | -
3.4.11.2-RXN: alanyl aminopeptidase | H2O + Peptide-with-N-terminal-Alanine => L-Alanine + N-Terminal amino acid | cytosol | - | TD01GL002368 | -
RXN0-7349: tRNA U34 hydroxylase | O2 + 2 a tRNA uridine34 => 2 5-HYDROXYU34-TRNA | cytosol | - | TD01GL003626 | -
RXN-11835: 23S rRNA pseudouridine2604 synthase | 23S-rRNA-uridine2604 => 23S-rRNA-pseudouridine2604 | cytosol | - | TD01GL002216 | -
RXN-11867: tRNA Um32 methyltransferase | S-Adenosyl-L-methionine + Uridine32-in-tRNA => 2'-O-methyluridine-containing rRNA + S-Adenosyl-L-homocysteine + H+ | cytosol | - | TD01GL002062 or TD01GL000666 | -
RXN0-6562: 3-phosphohydroxypyruvate phosphatase | 3-Phosphohydroxypyruvate + H2O => Hydroxypyruvate + phosphate | cytosol | - | TD01GL001022 | -
HYDROXYPYRUVATE-REDUCTASE-RXN_NAD: hydroxypyruvate reductase;hydroxypyruvate oxidoreductase;hydroxypyruvate reductase Me | (R)-Glycerate + NAD+ <=> NADH + Hydroxypyruvate + H+ | cytosol | - | TD01GL001884 | -
HYDROXYPYRUVATE-REDUCTASE-RXN_NADP: hydroxypyruvate reductase;hydroxypyruvate oxidoreductase;hydroxypyruvate reductase Me | (R)-Glycerate + NADP+ <=> NADPH + Hydroxypyruvate + H+ | cytosol | - | TD01GL001884 | -
RXN-20896: asparagine racemase | L-Asparagine <=> D-asparagine | cytosol | - | TD01GL002444 | -
RXN0-6515: 16S rRNA m2G966 methyltransferase | 16S-rRNA-guanine-966 + S-Adenosyl-L-methionine => 16S-rRNA-N2-methylguanine966 + S-Adenosyl-L-homocysteine + H+ | cytosol | - | TD01GL000497 | -
RXN-14129: 5-fluorocytosine deaminase | 5-fluorocytosine + H2O + H+ => ammonium + 5-fluorouracil | cytosol | - | TD01GL003351 | -
RXN0-5195: alanyl aminopeptidase | H2O + General-Protein-Substrates => 2 H+ + 2 C-terminal proteinogenic amino-acid residue | cytosol | - | TD01GL002368 | -
RXN-11598: 16S rRNA m3U1498 methyltransferase | 16S rRNA uracil + S-Adenosyl-L-methionine => 16S rRNA containing N3-methylated uridine + S-Adenosyl-L-homocysteine + H+ | cytosol | - | TD01GL000033 | -
RXN-19256: D-alanyl-D-alanine carboxypeptidase | H2O + N-acetyl-muramoyl-(L-alanyl-gamma-D-glutamyl-L-lysyl-D-alanyl-D-alanine) <=> N-acetyl-muramoyl-(L-alanyl-gamma-D-glutamyl-L-lysyl-D-alanine) + D-Alanine | cytosol | - | TD01GL001567 | -
RXN-19253: D-alanyl-D-alanine carboxypeptidase | L-alanyl-gamma-D-glutamyl-L-lysyl-D-alanyl-D-alanine + H2O <=> L-alanyl-gamma-D-glutamyl-L-lysyl-D-alanine + D-Alanine | cytosol | - | TD01GL000214 | -
RXN-8672: D-alanine oxidase | H2O + D-Alanine + O2 => ammonium + Hydrogen peroxide + Pyruvate | cytosol | - | TD01GL003211 | -
RXN-19249: D-alanyl-D-alanine carboxypeptidase | H2O + Nalpha,Nepsilon-diacetyl-lysyl-D-alanyl-D-alanine <=> Nalpha,Nepsilon-diacetyl-lysyl-D-alanine + D-Alanine + H+ | cytosol | - | TD01GL001567 or TD01GL000214 | -
RXN-11589: 23S rRNA 2'-O-ribose C2498 methyltransferase | 23S-rRNA-cytidine-2498 + S-Adenosyl-L-methionine => 23S-rRNA-2-O-methylcytidine2498 + S-Adenosyl-L-homocysteine + H+ | cytosol | - | TD01GL001306 | -
3.2.2.23-RXN: DNA-formamidopyrimidine glycosylase | H2O + DNA-containing-diamino-hydro-formamidops => 2,6-diamino-4-hydroxy-5-(N-methyl)formamidopyrimidine + DNA with removed adenine mismatch leaving an AP site | cytosol | - | TD01GL000510 | -
RXN0-3241: isoaspartyl dipeptide hydrolase;isoaspartyl dipeptidase | CPD-12991 + H2O => Amino-Acids-20 + L-Aspartate | cytosol | - | TD01GL002686 | -
RXN0-2281: tRNA 2-selenouridine synthase | H2O + Geranyl diphosphate + Selenophosphate + a 5-[(methylamino)methyl]-2-thiouridine34 in tRNA => (2E)-3,7-dimethylocta-2,6-diene-1-thiol + Mnm5Se2U-containing-tRNAs + Diphosphate + phosphate | cytosol | - | TD01GL003192 | -
RXN-17392: peptidoglycan lytic endotransglycosylase | a mature peptidoglycan (meso-diaminopimelate containing) => a mature peptidoglycan with (L-alanyl-gamma-D-glutamyl-meso-2,6-diaminopimeloyl-D-alanine) tetrapeptide + a mature peptidoglycan strand (non-reducing terminus) | cytosol | - | TD01GL002635 or TD01GL002363 or TD01GL001565 or TD01GL001768 | -
TRNA-PSEUDOURIDINE-SYNTHASE-I-RXN: tRNA pseudouridine38-40 synthase | a tRNA uridine38-40 => a pseudouridine38-40 in tRNA | cytosol | - | TD01GL001632 | -
RXN0-7173: glyoxalase III | H2O + glyoxal => Glycolate + H+ | cytosol | - | TD01GL003120 | -
RXN-13329: 2-iminoacetate deaminase | Dehydroglycine + H2O + H+ => ammonium + Glyoxylate | cytosol | - | TD01GL003211 | -
RXN-11840: tRNA pseudouridine65 synthase | a tRNA uridine65 => a pseudouridine65 in tRNA | cytosol | - | TD01GL000606 | -
RXN0-6998: 23S rRNA m6A2030 methyltransferase | 16S -rRNA adenine + S-Adenosyl-L-methionine => 23S-rRNA-N6-m-adenine1618 + S-Adenosyl-L-homocysteine + H+ | cytosol | - | TD01GL003812 | -
RXN0-6722: FMN dependent NADH:quinone reductase, | NADH + H+ + 2 Quinones => NAD+ + 2 Semiquinones | cytosol | - | TD01GL002672 | -
L-IDITOL-2-DEHYDROGENASE-RXN: L-iditol dehydrogenase;L-iditol 2-dehydrogenase | L-iditol + NAD+ <=> keto-L-sorbose + NADH + H+ | cytosol | - | TD01GL001535 | -
RXN0-6256: 2-hydroxyethyldisulfide reductase | 2-hydroxyethyldisulfide + 2 Reduced glutathione => 2 2-mercaptoethanol + Oxidized glutathione | cytosol | - | TD01GL001002 or TD01GL003027 | -
PEPTIDYLPROLYL-ISOMERASE-RXN: peptidyl-prolyl cis-trans isomerase;Peptidyl-prolyl cis-trans isomerase B | Peptidylproline (omega=180) <=> Peptidylproline (omega=0) | cytosol | - | TD01GL001096 or TD01GL003281 or TD01GL001743 or TD01GL001736 or TD01GL002151 or TD01GL003247 | -
RXN0-5375: FMN dependent NADH-azoreductase | methyl red + 2 NADH + 2 H+ => Anthranilate + N,N-dimethyl-1,4-phenylenediamine + 2 NAD+ | cytosol | - | TD01GL002672 | -
RXN0-5189: 3 methyl-adenine DNA glycosylase | H2O + DNA-3-methyladenines => 3-methyladenine + DNA with removed adenine mismatch leaving an AP site | cytosol | - | TD01GL003356 | -
RXN-11638: 16S rRNA m4C1402 methyltransferase | 16S rRNA cytosine + S-Adenosyl-L-methionine => 16S-rRNA-N4-methylcytidine1402 + S-Adenosyl-L-homocysteine + H+ | cytosol | - | TD01GL002309 | -
RXN0-5065: hydroxyphenylacetyl-CoA thioesterase | 3,4-dihydroxyphenylacetyl-CoA + H2O => CoA + 3-4-Dihydroxyphenylacetate + H+ | cytosol | - | TD01GL003532 | -
RXN-11576: 16S rRNA m2G1207 methyltransferase | 16S rRNA guanine + S-Adenosyl-L-methionine => 16S-rRNA-N2-methylguanine1207 + S-Adenosyl-L-homocysteine + H+ | cytosol | - | TD01GL002424 | -
RXN-18331: lipoamide reductase | dihydrolipoamide + NAD+ <=> lipoamide + NADH + H+ | cytosol | - | TD01GL001060 | -
RXN-16938: N-acetylmuramoyl-L-alanine amidase | H2O + a peptidoglycan dimer with pentapeptide stems (meso-diaminopimelate containing) => a peptidoglycan dimer with pentapeptide stem (meso-diaminopimelate containing) + L-alanyl-gamma-D-glutamyl-meso-2,6-diaminopimeloyl-D-alanyl-D-alanine | cytosol | - | TD01GL002379 | -
RXN-11586: 23S rRNA m2A2503 methyltransferase | 23S-rRNA-adenine-2503 + 2 Reduced-2Fe-2S-Ferredoxins + 2 S-Adenosyl-L-methionine => 23S-rRNA-2-methyladenine2503 + S-Adenosyl-L-homocysteine + 5'-Deoxyadenosine + L-Methionine + 2 Oxidized-2Fe-2S-Ferredoxins | cytosol | - | TD01GL000660 | -
3.4.13.9-RXN: Xaa-Pro dipeptidase | H2O + Dipeptides-With-Proline-Carboxy => Amino-Acids-20 + L-Proline | cytosol | - | TD01GL001545 | -
RXN-19245: deoxyribodipyrimidine photolyase | a dimer of adjacent thymidines in DNA + hn => two adjacent thymidines in DNA | cytosol | - | TD01GL000156 | -
DIENOYLCOAREDUCT-RXN: 2,4-dienoyl-CoA reductase | NADPH + H+ + (2E,4Z)-deca-2,4-dienoyl-CoA => NADP+ + Trans-Dec-2-enoyl-CoA | cytosol | - | TD01GL002668 | -
RXN-20163: thiol-disulfide exchange | Protein-Disulfides + a reduced thioredoxin 1 => an oxidized thioredoxin 1 + Protein-Dithiols | cytosol | - | TD01GL002041 | -
RXN-19195: 3-pentenoate-CoA ligase | ATP + CoA + 3-pentenoate => AMP + 3-pentenoyl-CoA + Diphosphate | cytosol | - | TD01GL000570 | -
RXN-12462: 16S rRNA (cytidine1409-2'-O)-methyltransferase | 16S-rRNA-cytidine1409 + S-Adenosyl-L-methionine => 16S-rRNA-2-O-methylcytidine1409 + S-Adenosyl-L-homocysteine + H+ | cytosol | - | TD01GL001209 | -
RXN0-3182: serine endoprotease | H2O + General-Protein-Substrates => 2 H+ + 2 C-terminal proteinogenic amino-acid residue | cytosol | - | TD01GL002326 or TD01GL002231 | -
RXN-13945: hydroperoxylinolenate reductase | 13(S)-HPOTE + NADPH + H+ => 13(S)-HOT + H2O + NADP+ | cytosol | - | TD01GL002792 | -
AMINOCYL-TRNA-HYDROLASE-RXN: peptidyl-tRNA hydrolase | H2O + N-Substituted-Aminoacyl-tRNA => N-Substituted-Amino-Acids + H+ + an uncharged tRNA | cytosol | - | TD01GL001182 or TD01GL002749 | -
RXN0-7115: tRNA threonylcarbamoyladenosine dehydratase | ATP + N6-L-threonylcarbamoyladenine37-tRNAs => ADP + Cyclic-N6-threonylcarbamoyl-A37-tRNAs + H+ + phosphate | cytosol | - | TD01GL000607 | -
RXN0-7007: tRNA m2A37 methyltransferase | 2 Reduced-2Fe-2S-Ferredoxins + 2 S-Adenosyl-L-methionine + 16S -rRNA adenine => S-Adenosyl-L-homocysteine + 5'-Deoxyadenosine + L-Methionine + 2 Oxidized-2Fe-2S-Ferredoxins + 2-O-methyladenosine1067 in 23S rRNA | cytosol | - | TD01GL000660 | -
TRANS-2-ENOYL-COA-REDUCTASE-NAD+-RXN: trans-2-enoyl-CoA reductase (NAD+) | NADH + H+ + trans-2,3-dehydroacyl-CoA => NAD+ + Saturated-Fatty-Acyl-CoA | cytosol | - | TD01GL002790 | -
ACYL-COA-HYDROLASE-RXN: acyl-coA hydrolase (long chain);Acyl-coenzyme A thioesterase 9, mitochondrial;Cytosolic acyl coenzyme A thioester hydrolase;acyl-CoA thioesterase;S-acyl fatty acid synthase thioesterase, medium chain | ACYL-COA + H2O => CoA + Carboxylates + H+ | cytosol | - | TD01GL003102 or TD01GL003728 | -
RXN-11837: 23S rRNA pseudouridine1911/1915/1917 synthase | 23S-rRNA-uridine1911-1915-1917 => 23S-rRNA-pseudouridine1911-1915-1917 | cytosol | - | TD01GL003206 | -
RXN-20952: levoglucosan dehydrogenase | levoglucosan + NAD+ <=> 3-dehydrolevoglucosan + NADH + H+ | cytosol | - | TD01GL003411 or TD01GL000917 | -
RXN0-6950: 23S rRNA m7G2069 methyltransferase | 23S-rRNA-guanine-2069 + S-Adenosyl-L-methionine => 23S-rRNA-N7-methylguanine-2069 + S-Adenosyl-L-homocysteine | cytosol | - | TD01GL001122 | -
RXN-20478: thymine glycol DNA glycosylase | H2O + a thymine glycol in DNA => thymine glycol + DNA with removed adenine mismatch leaving an AP site | cytosol | - | TD01GL002020 | -
RXN0-5510: RNA pyrophosphohydrolase | H2O + (5')ppp-mRNA => Diphosphate + H+ + a 5'-phospho-[mRNA] | cytosol | - | TD01GL002548 | -
RXN-19339: cob(I)yrinic acid a,c-diamide adenosyltransferase;cobinamide adenosyltransferase | 2 ATP + 2 cob(II)yrinate a,c-diamide + Reduced-Flavoproteins => 2 adenosyl-cob(III)yrinate a,c-diamide + Oxidized-Flavoproteins + 2 Inorganic triphosphate + 2 H+ | cytosol | - | TD01GL001465 or TD01GL002370 | -
TRIPHOSPHATASE-RXN: Inorganic triphosphatase | H2O + Inorganic triphosphate => Phosphate + Diphosphate + H+ | cytosol | - | TD01GL002927 or TD01GL000768 or TD01GL002040 or TD01GL000541 | -
RXN0-5414: poly-beta-1,6-N-acetyl-D-glucosamine N-deacetylase | H2O + CPD0-1192 => Acetate + partially deacetylated poly-beta-1,6-N-acetyl-D-glucosamine | cytosol | - | TD01GL001852 | -
CARBOXYLESTERASE-RXN: carboxylesterase;carboxylic ester hydrolase | H2O + Carboxylic-esters => Alcohols + Carboxylates + H+ | cytosol | - | TD01GL000625 | -
RXN0-5359: diguanylate cyclase | 2 GTP => cyclic di-3',5'-guanylate + 2 Diphosphate | cytosol | - | TD01GL000134 or TD01GL003322 or TD01GL003500 or TD01GL002470 or TD01GL001648 or TD01GL003307 or TD01GL002852 or TD01GL002860 or TD01GL002773 or TD01GL003433 or TD01GL003604 or TD01GL002455 | -
RXN0-4181: cyclic di-GMP phosphodiesterase;c-di-GMP phosphodiesterase | cyclic di-3',5'-guanylate + H2O => 5-Phosphoguanylyl(3->5)guanosine + H+ | cytosol | - | TD01GL002836 or TD01GL002145 or TD01GL003501 or TD01GL000320 or TD01GL003485 or TD01GL003341 or TD01GL003432 or TD01GL003490 or TD01GL003499 or TD01GL003706 or TD01GL002857 or TD01GL000149 or TD01GL002935 or TD01GL002736 | -
NUCLEOTIDE-PYROPHOSPHATASE-RXN: nucleoside triphosphate pyrophosphohydrolase | H2O + Nucleoside-Triphosphates => Nucleoside-Monophosphates + Diphosphate + H+ | cytosol | - | TD01GL002219 | -
RXN0-5185: 6-phosphogluconate phosphatase;6-phospho D-gluconate phosphatase;gluconate 6-phosphate phosphatase | H2O + 6-Phospho-D-gluconate => D-Gluconate + phosphate | cytosol | - | TD01GL000045 | -
RXN-18435: 7,8-dihydro-8-oxoguanine DNA glycosylase | H2O + DNA-With-GO => 7,8-dihydro-8-oxoguanine + DNA with removed adenine mismatch leaving an AP site | cytosol | - | TD01GL000510 | -
RXN0-5234: allothreonine acetaldehyde-lyase (glycine-forming) | ALLO-THR => Acetaldehyde + Glycine | cytosol | - | TD01GL000423 or TD01GL002593 | -
PHENYLSERINE-ALDOLASE-RXN: phenylserine aldolase | L-threo-3-phenylserine <=> benzaldehyde + Glycine | cytosol | - | TD01GL000854 | -
RXN0-6563: 4-hydroxy-L-threonine aldolase | 4-Hydroxy-L-threonine <=> Glycolaldehyde + Glycine | cytosol | - | TD01GL000854 | -
RXN-11592: 23S rRNA m3Psi1915 methyltransferase | 23S-rRNA-pseudouridine1915 + S-Adenosyl-L-methionine => 23S-rRNA-N3-methylpseudouridine1915 + S-Adenosyl-L-homocysteine + H+ | cytosol | - | TD01GL001562 | -
RXN-11573: 23S rRNA m1G745 methyltransferase | 23S-rRNA-guanine-745 + S-Adenosyl-L-methionine => 23S-rRNA-N1-methylguanine745 + S-Adenosyl-L-homocysteine + H+ | cytosol | - | TD01GL000830 | -
RXN-19242: deoxyribodipyrimidine photolyase | a dimer of adjacent 2'-deoxycytidines in DNA + hn => two adjacent 2'-deoxycytidines in DNA | cytosol | - | TD01GL000156 | -
RXN-17847: phenylalanyl-tRNAmdashprotein transferase | Charged-PHE-tRNAs + (2S)-5-{[amino(iminio)methyl]amino}-2-ammoniopentanoyl => L-phenylalanyl-L-arginyl-Protein + PHE-tRNAs + H+ | cytosol | - | TD01GL001112 | -
RXN0-7285: homoserine racemase | L-Homoserine <=> D-homoserine | cytosol | - | TD01GL001003 | -
TRNA-URACIL-5--METHYLTRANSFERASE-RXN: tRNA(m5U54)methyltransferase | S-Adenosyl-L-methionine + 16S rRNA uracil => S-Adenosyl-L-homocysteine + H+ + a 5-methyluracil54 in tRNA | cytosol | - | TD01GL001118 | -
RXN-1961: tRNAIle-lysidine synthetase | ATP + 16S rRNA cytosine + L-Lysine => AMP + Lysidine-tRNA-Ile2 + Diphosphate + 2 H+ | cytosol | - | TD01GL000540 | -
RXN0-1241: protein-glutamine N-methyltransferase | -Gln- + S-Adenosyl-L-methionine => S-Adenosyl-L-homocysteine + H+ + N(5)-methyl-L-glutamine residue | cytosol | - | TD01GL001166 | -
3.5.1.88-RXN: peptide deformylase | H2O + (2S)-2-(formylamino)-4-(methylthio)butanoyl => formate + (2S)-2-ammonio-4-(methylsulfanyl)butanoyl | cytosol | - | TD01GL000636 | -
RXN-11866: tRNA Cm32 methyltransferase | Cytidine-32-tRNAs + S-Adenosyl-L-methionine => 2-O-Methylcytidine-32-tRNAs + S-Adenosyl-L-homocysteine + H+ | cytosol | - | TD01GL002062 or TD01GL000666 | -
RXN0-7000: EF-P-Lys34 hydroxylase | 3-methylcrotonoyl-CoA-carboxylase-lysine + NADPH + O2 + H+ => H2O + EF-P-lysyl-hydroxylysine + NADP+ | cytosol | - | TD01GL001312 | -
RXN0-7079: m7GTP pyrophosphatase | H2O + m7GTP => N7-methylguanosine 5'-phosphate + Diphosphate + H+ | cytosol | - | TD01GL002272 | -
RXN-11834: 23S rRNA pseudouridine2457 synthase | 23S-rRNA-uridine2457 => 23S-rRNA-pseudouridine2457 | cytosol | - | TD01GL001106 | -
RXN0-6726: ribosomal protein S6 modification | ATP + L-Glutamate + a [protein] C-terminal L-glutamate => ADP + CPD0-2471 + H+ + phosphate | cytosol | - | TD01GL001343 | -
RXN-18999: glucosylglycerate phosphorylase | 2-O-(alpha-D-glucopyranosyl)-D-glycerate + phosphate <=> alpha-D-glucopyranose 1-phosphate + (R)-Glycerate | cytosol | - | TD01GL002576 | -
RXN-20426: 3'-phosphomonoesterase | 3-Prime-Phosphate-Terminated-DNAs + H2O => 3-Hydroxy-Terminated-DNAs + phosphate | cytosol | - | TD01GL002240 | -
DNA-LIGASE-NAD+-RXN: DNA ligase | 3-Hydroxy-Terminated-DNAs + 5-Phospho-terminated-DNAs + NAD+ => AMP + DNA-N + NMN + H+ | cytosol | - | TD01GL000056 or TD01GL000760 | -
RXN-20895: leucine racemase | L-Leucine <=> D-leucine | cytosol | - | TD01GL002444 | -
RXN-19335: cobalamin adenosyltransferase | 2 ATP + 2 cob(II)alamin + Reduced-Flavoproteins => 2 Adenosylcobalamin + Oxidized-Flavoproteins + 2 Inorganic triphosphate + 2 H+ | cytosol | - | TD01GL001465 or TD01GL002370 | -
RXN0-5192: lysine 2,3-aminomutase | L-Lysine <=> (R)-beta-lysine | cytosol | - | TD01GL002389 | -
RXN0-6999: EF-P-lysine lysyltransferase | ATP + (R)-beta-lysine + 3-methylcrotonoyl-CoA-carboxylase-lysine => AMP + EF-P-lysyl-lysine + Diphosphate + H+ | cytosol | - | TD01GL002387 | -
RXN-11588: 23S rRNA 2'-O-ribose G2251 methyltransferase | 23S-rRNA-guanine-2551 + S-Adenosyl-L-methionine => 2-O-methylguanosine2251 in 23S rRNA + S-Adenosyl-L-homocysteine + H+ | cytosol | - | TD01GL002657 | -
2.1.1.77-RXN: Protein-L-isoaspartate(D-aspartate) O-methyltransferase;L-isoaspartate protein carboxylmethyltransferase | PROTEIN-L-BETA-ISOASPARTATES + S-Adenosyl-L-methionine => S-Adenosyl-L-homocysteine + PROTEIN-L-BETA-ISOSPARTATE-METHYL-ESTERS | cytosol | - | TD01GL002926 | -
3.4.17.8-RXN: muramoyl pentapeptide carboxypeptidase;muramoylpentapeptide carboxypeptidase | UDP-N-acetylmuramoyl-L-alanyl-D-glutamyl-meso-2,6-diaminopimeloyl-D-alanyl-D-alanine + H2O => D-Alanine + UDP-N-acetylmuramoyl-L-alanyl-gamma-D-glutamyl-meso-2,6-diaminopimeloyl-D-alanine | cytosol | - | TD01GL001567 or TD01GL000214 | -